Transport, Outer Membrane in an organism or community that the file does not name
Subsystem of 241209_NGAM_coef_update_GAM (AzizBenA/iABA974_SoF1_GEM), a genome-scale metabolic model of an organism or community that the file does not name. It holds 83 reactions and 12 genes.
The model file names no subsystems; reactions are grouped by the subsystem or pathway that their identifiers have in BiGG, VMH, KEGG or MetaCyc, so a group may be only a fragment of its pathway.

- 2,5-diketo-D-gluconate [extracellular space] <-> 2,5-diketo-D-gluconate [periplasm]. 2 5 diketo D gluconate transport via diffusion  extracellular to periplasm, no gene assigned.
- 3,4-Dihydroxybenzoate [extracellular space] <-> 3,4-Dihydroxybenzoate [periplasm]. Protocatechuate outher membrane transport, no gene assigned. MetaNetX MNXR94985.
- Cis 4 Hydroxy D proline [extracellular space] <-> Cis 4 Hydroxy D proline [periplasm]. Cis 4 hydroxy L proline transport  extracellular, no gene assigned.
- Trans 4 Hydroxy L proline [extracellular space] <-> Trans 4 Hydroxy L proline [periplasm]. Trans 4 hydroxy L proline transport  extracellular, no gene assigned.
- 4 Oxopentanoate [extracellular space] <-> 4 Oxopentanoate [periplasm]. 4 Oxopentanoate transport via diffusion, no gene assigned.
- 6 acetylthiohexanoic acid [extracellular space] -> 6 acetylthiohexanoic acid [periplasm]. 6 acetylthiohexanoic acid transport via diffusion  extracellular to periplasm, encoded by AAFOLC_17050.
- L alaninylhistidine [extracellular space] <-> L alaninylhistidine [periplasm]. L Alaninylhistidine transport via diffusion  extracellular to periplasm, no gene assigned.
- L alaninylleucine [extracellular space] <-> L alaninylleucine [periplasm]. L Alaninylleucine transport via diffusion  extracellular to periplasm, no gene assigned.
- L alaninylthreonine [extracellular space] <-> L alaninylthreonine [periplasm]. L Alaninylthreonine transport via diffusion  extracellular to periplasm, no gene assigned.
- L alaninyltryptophan [extracellular space] <-> L alaninyltryptophan [periplasm]. L Alaninyltryptophan transport via diffusion  extracellular to periplasm, no gene assigned.
- Ampicillin [extracellular space] <-> Ampicillin [periplasm]. Ampicilin transport  extracellular, no gene assigned.
- Arsenate [extracellular space] <-> Arsenate [periplasm]. Arsenate transporter (extracellular to periplasm), no gene assigned. MetaNetX MNXR96076.
- L-Carnosine [extracellular space] <-> L-Carnosine [periplasm]. L Carnosine transport via diffusion  extracellular to periplasm, no gene assigned.
- Trans-Cinnamate [extracellular space] <-> Trans-Cinnamate [periplasm]. Cinnamic acid transport  diffusion  extra organism, no gene assigned.
- Chloramphenicol [periplasm] + H+ [periplasm] -> Chloramphenicol [extracellular space] + H+ [cytosol]. Chloramphenicol transport via TolC system, encoded by (AAFOLC_08680 and AAFOLC_09435) or (AAFOLC_16065 and AAFOLC_16070) or (AAFOLC_08680 and AAFOLC_08690 and AAFOLC_12945). MetaNetX MNXR96809.
- Carbon monoxide [extracellular space] <-> Carbon monoxide [periplasm]. Co transport via diffusion (extracellular to periplasm), spontaneous (no gene). MetaNetX MNXR96863.
- Copper [extracellular space] + H+ [periplasm] -> Copper [periplasm] + H+ [cytosol]. Cupper transport via ton system  extracellular, encoded by AAFOLC_15875 and AAFOLC_15880.
- Dodecanoate (n-C12:0) [extracellular space] -> Dodecanoate (n-C12:0) [periplasm]. Fatty acid (dodecanoate) transport via facilitated irreversible diffusion (extracellular to periplasm), encoded by AAFOLC_17050. MetaNetX MNXR97211.
- D Leucine [extracellular space] <-> D Leucine [periplasm]. D leucine transport via diffusion  extracellular to periplasm, no gene assigned.
- D-Ornithine [extracellular space] <-> D-Ornithine [periplasm]. D ornithine transport via diffusion  extracellular to periplasm, no gene assigned.
- D Tyrosine [extracellular space] <-> D Tyrosine [periplasm]. D tyrosine transport via diffusion  extracellular to periplasm, no gene assigned.
- D Valine [extracellular space] <-> D Valine [periplasm]. D valine transport via diffusion  extracellular to periplasm, no gene assigned.
- Fe(III)dicitrate [extracellular space] + H+ [periplasm] -> Fe(III)dicitrate [periplasm] + H+ [cytosol]. Ferric-dicitrate transport via ton system (extracellular), encoded by (AAFOLC_06510 and AAFOLC_06515) or (AAFOLC_15875 and AAFOLC_15880) or (AAFOLC_06510 and AAFOLC_08370 and AAFOLC_15875). MetaNetX MNXR99509.
- Fe-enterobactin [extracellular space] + H+ [periplasm] -> Fe-enterobactin [periplasm] + H+ [cytosol]. Fe-enterobactin transport via ton system (extracellular), encoded by (AAFOLC_06510 and AAFOLC_06515) or (AAFOLC_06510 and AAFOLC_15875) or (AAFOLC_15875 and AAFOLC_15880). MetaNetX MNXR99549.
- L glycinylglutamine [extracellular space] <-> L glycinylglutamine [periplasm]. L Glycinylglutamine transport via diffusion  extracellular to periplasm, no gene assigned.
- L glycinylglutamate [extracellular space] <-> L glycinylglutamate [periplasm]. L Histidinylglycine transport via diffusion  extracellular to periplasm, no gene assigned.
- Glycylglycine [extracellular space] <-> Glycylglycine [periplasm]. L Glycinylglycine transport via diffusion  extracellular to periplasm, no gene assigned.
- L Glycinylmethionine [extracellular space] <-> L Glycinylmethionine [periplasm]. L Glycinylmethionine transport via diffusion  extracellular to periplasm, no gene assigned.
- Glycylphenylalanine [extracellular space] <-> Glycylphenylalanine [periplasm]. L GlyPhe transport via diffusion  extracellular to periplasm, no gene assigned.
- L glycinylserine [extracellular space] <-> L glycinylserine [periplasm]. L Glycinylserine transport via diffusion  extracellular to periplasm, no gene assigned.
- Guanine [extracellular space] <-> Guanine [periplasm]. Guanine transport via diffusion (extracellular to periplasm), no gene assigned. MetaNetX MNXR100465.
- 3 Hydroxy 4 acetylthiobutanoic acid [periplasm] <-> 3 Hydroxy 4 acetylthiobutanoic acid [extracellular space]. S 3 Hydroxyacetylthio acid transport diffusion C40  extracellularperiplasm, no gene assigned.
- Bicarbonate [extracellular space] <-> Bicarbonate [periplasm]. Bicarbonate transport via diffusion (extracellular to periplasm), no gene assigned. Rhea 28695, 28696; MetaNetX MNXR100484.
- Hexadecanoate (n-C16:0) [extracellular space] -> Hexadecanoate (n-C16:0) [periplasm]. Hexadecanoate transport via facilitated irreversible diffusion (extracellular to periplasm), encoded by AAFOLC_17050. Rhea 45256, 45257; MetaNetX MNXR99101.
- Hexadecenoate (n-C16:1) [extracellular space] -> Hexadecenoate (n-C16:1) [periplasm]. Hexadecenoate transport via facilitated irreversible diffusion (extracellular to periplasm), encoded by AAFOLC_17050. MetaNetX MNXR99102.
- L histidinylglycine [extracellular space] <-> L histidinylglycine [periplasm]. L Histidinylglycine transport via diffusion  extracellular to periplasm, no gene assigned.
- L histidinylhistidine [extracellular space] <-> L histidinylhistidine [periplasm]. L Histidinylhistidine transport via diffusion  extracellular to periplasm, no gene assigned.
- Heptanoate [extracellular space] -> Heptanoate [periplasm]. Heptanoate transport via diffusion  extracellular to periplasm, encoded by AAFOLC_17050.
- Indole 3 acetate [periplasm] <-> Indole 3 acetate [extracellular space]. Indole 3 acetate transport  exterior, no gene assigned.
- Leucylleucine [extracellular space] <-> Leucylleucine [periplasm]. Leucylleucine transport via diffusion  extracellular to periplasm, no gene assigned.
- Linoleic acid (all cis C18:2) n-6 [extracellular space] -> Linoleic acid (all cis C18:2) n-6 [periplasm]. Linoleic acid  n C182  transport periplasm, encoded by AAFOLC_17050.
- Maltohexaose [extracellular space] -> Maltohexaose [periplasm]. Maltohexaose transport via diffusion (extracellular to periplasm) irreversible, no gene assigned. MetaNetX MNXR101354.
- Maltose [extracellular space] -> Maltose [periplasm]. MaltoseMaltotriose transport via diffusion (extracellular to periplasm) irreversible, no gene assigned. Rhea 33171, 33172; MetaNetX MNXR101364.
- 5-Methylcytosine [extracellular space] <-> 5-Methylcytosine [periplasm]. Cytosine transport in via diffusion, no gene assigned.
- M-Xylene [extracellular space] <-> M-Xylene [periplasm]. M xylene  outer membrane porin transport, no gene assigned. MetaNetX MNXR101794.
- N-Carbamoylputrescine [extracellular space] <-> N-Carbamoylputrescine [periplasm]. Carbamoylputrescine transport via diffusion  extracellular to periplasm, no gene assigned.
- Nonanoate [extracellular space] -> Nonanoate [periplasm]. Nonanoate transport via diffusion  extracellular to periplasm, encoded by AAFOLC_17050.
- Octadecanoate (n-C18:0) [extracellular space] -> Octadecanoate (n-C18:0) [periplasm]. Octadecanoate transport via facilitated irreversible diffusion (extracellular to periplasm), encoded by AAFOLC_17050. Rhea 39807, 39808; MetaNetX MNXR99109.
- Octadecenoate (n-C18:1) [extracellular space] -> Octadecenoate (n-C18:1) [periplasm]. Octadecenoate (n-C18:1) transport via facilitated irreversible diffusion (extracellular to periplasm), encoded by AAFOLC_17050. Rhea 33655, 33656; MetaNetX MNXR99110.
- Phenylethyl alcohol [extracellular space] <-> Phenylethyl alcohol [periplasm]. Phenylethanol transport difusion, no gene assigned.
- Pentanesulfonate [extracellular space] <-> Pentanesulfonate [periplasm]. Pentasulfonate transport via diffusion  extracellular to periplasm, no gene assigned. MetaNetX MNXR102485.
- 10 Phenyldecanoic acid [extracellular space] -> 10 Phenyldecanoic acid [periplasm]. 1  Phenyldecanoic acid transport via diffusion  extracellular to periplasm, encoded by AAFOLC_17050.
- 7 Phenylheptanoic acid [extracellular space] -> 7 Phenylheptanoic acid [periplasm]. 7 Phenylheptanoic acid transport via diffusion  extracellular to periplasm, encoded by AAFOLC_17050.
- 6 Phenylhexanoic acid [extracellular space] -> 6 Phenylhexanoic acid [periplasm]. 6 Phenylhexanoic transport via diffusion  extracellular to periplasm, encoded by AAFOLC_17050.
- H+ [periplasm] + Protoheme [extracellular space] -> H+ [cytosol] + Protoheme [periplasm]. Heme ton dependend transport system  extracellular to periplasm, encoded by AAFOLC_15875 and AAFOLC_15880.
- 9 Phenylnonanoic acid [extracellular space] -> 9 Phenylnonanoic acid [periplasm]. 9 Phenylnonanoic acid transport via diffusion  extracellular to periplasm, encoded by AAFOLC_17050.
- 8 Phenyloctanoic acid [extracellular space] -> 8 Phenyloctanoic acid [periplasm]. 8 Phenyloctanoic acid transport via diffusion  extracellular to periplasm, encoded by AAFOLC_17050.
- 5 phenylvaleric acid [extracellular space] -> 5 phenylvaleric acid [periplasm]. 5 Phenylvaleric acid transport via diffusion  extracellular to periplasm, encoded by AAFOLC_17050.
- Pentanoate [extracellular space] <-> Pentanoate [periplasm]. Pentanoate transport via diffusion (extracellular to periplasm), no gene assigned. MetaNetX MNXR103320.
- Petroselaidic acid [extracellular space] -> Petroselaidic acid [periplasm]. 6E  Octadec 6 enoic acid transport via facilitated irreversible diffusion  extracellular to periplasm, encoded by AAFOLC_17050.
- P-methyltoluene [extracellular space] <-> P-methyltoluene [periplasm]. P xylene  outer membrane porin transport, no gene assigned. MetaNetX MNXR103388.
- 3 hydroxy 5Z 8Z tetradecedienic acid [periplasm] <-> 3 hydroxy 5Z 8Z tetradecedienic acid [extracellular space]. R 3 Hydroxy acid transport diffusion C142  extracellularperiplasm, no gene assigned.
- (R)-3-Hydroxybutanoate [periplasm] <-> (R)-3-Hydroxybutanoate [extracellular space]. R 3 Hydroxy acid transport diffusion C40  extracellular to periplasm, no gene assigned.
- 3 Hydroxypentanoic acid [periplasm] <-> 3 Hydroxypentanoic acid [extracellular space]. R 3 Hydroxy acid transport diffusion C50  extracellular to periplasm, no gene assigned.
- 3 hydroxyheptanoic acid [periplasm] <-> 3 hydroxyheptanoic acid [extracellular space]. R 3 Hydroxy acid transport diffusion C70  extracellular to periplasm, no gene assigned.
- 3 hydroxynonanoic acid [periplasm] <-> 3 hydroxynonanoic acid [extracellular space]. R 3 Hydroxy acid transport diffusion C90  extracellular to periplasm, no gene assigned.
- 3 Hydroxy 10 phenyldecanoic acid [periplasm] <-> 3 Hydroxy 10 phenyldecanoic acid [extracellular space]. R 3 Hydroxyphenyl acid transport diffusion C100  extracellularperiplasm, no gene assigned.
- 3 Hydroxyphenylbutanoic acid [periplasm] <-> 3 Hydroxyphenylbutanoic acid [extracellular space]. R 3 Hydroxyphenyl acid transport diffusion C40  extracellularperiplasm, no gene assigned.
- 3 Hydroxy 7 phenylheptanoic acid [periplasm] <-> 3 Hydroxy 7 phenylheptanoic acid [extracellular space]. R 3 Hydroxyphenyl acid transport diffusion C70  extracellularperiplasm, no gene assigned.
- 3 Hydroxy 8 phenyloctanoic acid [periplasm] <-> 3 Hydroxy 8 phenyloctanoic acid [extracellular space]. R 3 Hydroxyphenyl acid transport diffusion C80  extracellularperiplasm, no gene assigned.
- 3 Hydroxy 9 phenylnonanoic acid [periplasm] <-> 3 Hydroxy 9 phenylnonanoic acid [extracellular space]. R 3 Hydroxyphenyl acid transport diffusion C90  extracellularperiplasm, no gene assigned.
- H+ [periplasm] + Salmochelin-S4-Fe-III [extracellular space] -> H+ [cytosol] + Salmochelin-S4-Fe-III [periplasm]. Salmochelin S4 Fe III transport via ton system extracellular, encoded by AAFOLC_06510 and AAFOLC_06515. MetaNetX MNXR104258.
- H+ [periplasm] + Siroheme [extracellular space] -> H+ [cytosol] + Siroheme [periplasm]. Siroheme ton dependend transport system  extracellular to periplasm, encoded by AAFOLC_15875 and AAFOLC_15880.
- 2 4 6 Trinitrotoluene [extracellular space] -> 2 4 6 Trinitrotoluene [periplasm]. Trinitrotoluene transport via diffusion  extracellular to periplasm  irreversible, no gene assigned.
- Toluene [extracellular space] <-> Toluene [periplasm]. Toluene  outer membrane porin transport, no gene assigned. MetaNetX MNXR104917.
- Tetradecanoate (n-C14:0) [extracellular space] -> Tetradecanoate (n-C14:0) [periplasm]. Tetradecanoate transport via facilitated irreversible diffusion (extracellular to periplasm), encoded by AAFOLC_17050. MetaNetX MNXR99092.
- Tetradecenoate (n-C14:1) [extracellular space] -> Tetradecenoate (n-C14:1) [periplasm]. Tetradecenoate transport via facilitated irreversible diffusion (extracellular to periplasm), encoded by AAFOLC_17050. MetaNetX MNXR99096.
- H+ [periplasm] + Tetracycline [periplasm] -> H+ [cytosol] + Tetracycline [extracellular space]. Tetracycline transport via TolC system, encoded by (AAFOLC_08680 and AAFOLC_09435) or (AAFOLC_16065 and AAFOLC_16070) or (AAFOLC_08680 and AAFOLC_08690 and AAFOLC_12945). MetaNetX MNXR104977.
- Vaccenic acid [extracellular space] -> Vaccenic acid [periplasm]. Vacenic acid  transport via  extracellular to periplasm, encoded by AAFOLC_17050.
- Vanillin [extracellular space] <-> Vanillin [periplasm]. Vanillin transport via diffusion  extracellular to periplasm, no gene assigned. MetaNetX MNXR105193.
- Nitrogen [extracellular space] <-> Nitrogen [periplasm]. Nitrogen exchange, diffusion (extra-organism to periplasm), no gene assigned. MetaNetX MNXR101799.
- Novobiocin [extracellular space] <-> Novobiocin [periplasm]. Novobiocin transport via diffusion (extracellular to periplasm), spontaneous (no gene). Rhea 35175, 35176; MetaNetX MNXR102008.
- H+ [periplasm] + Novobiocin [periplasm] -> H+ [cytosol] + Novobiocin [extracellular space]. Novobiocin transport via TolC system, encoded by AAFOLC_08680 and AAFOLC_09435. MetaNetX MNXR102009.

Genes: AAFOLC_17050, AAFOLC_08680, AAFOLC_09435, AAFOLC_16065, AAFOLC_16070, AAFOLC_08690, AAFOLC_12945, AAFOLC_15875, AAFOLC_15880, AAFOLC_06510, AAFOLC_06515, AAFOLC_08370